AGORA2 Enterococcus faecium E1552: NAD metabolism
Organism: Enterococcus faecium E1552
10 reactions and 8 genes.

reaction | equation | compartment | EC | gene rule | PMID
NADK: NAD Kinase | ATP + NAD+ → ADP + H+ + NADP+ | cytosol | 2.7.1.23 | OI3_RS15765 | -
NADK2: NAD kinase (dTTP) | dTTP + NAD+ → dTDP + H+ + NADP+ | cytosol | 2.7.1.23 | OI3_RS15765 | -
NPR: NADH peroxidase | Hydrogen peroxide + H+ + NADH → 2 H2O + NAD+ | cytosol | - | OI3_RS11935 | -
PNP: Purine-Nucleoside Phosphorylase | phosphate + N-Ribosylnicotinamide ⇌ H+ + Nicotinamide + alpha-D-Ribose 1-phosphate | cytosol | 2.4.2.-, 2.4.2.1 | OI3_RS13305 or OI3_RS13310 | -
NNAM: nicotinamidase | H2O + Nicotinamide → Nicotinate + Ammonium | cytosol | 3.5.1.19 | OI3_RS06055 | -
NAPRT: NAPRTase | H+ + Nicotinate + 5-Phospho-alpha-D-ribose 1-diphosphate → Nicotinate D-ribonucleotide + Diphosphate | cytosol | 2.4.2.11 | OI3_RS15390 | -
NNATr: Nicotinate-Nucleotide Adenylyltransferase | ATP + H+ + Nicotinate D-ribonucleotide → Deamino-NAD+ + Diphosphate | cytosol | 2.7.7.1, 2.7.7.18 | 1138895.3.2392_4.peg | -
NADS1: NAD synthase (nh3) | ATP + Deamino-NAD+ + Ammonium → AMP + H+ + NAD+ + Diphosphate | cytosol | 6.3.1.5, 6.3.5.1 | 1138895.3.2040.peg | -
NNDMBRT: Nicotinate-nucleotide dimethylbenzimidazole phosphoribosyltransferase | 5,6-Dimethylbenzimidazole + Nicotinate D-ribonucleotide → N1-(5-Phospho-alpha-D-ribosyl)-5,6-dimethylbenzimidazole + H+ + Nicotinate | cytosol | 2.4.2.21 | - | -
NP1_r: nucleotide phosphatase | H+ + Nicotinate + alpha-D-Ribose 1-phosphate ⇌ Nicotinate D-ribonucleoside + phosphate | cytosol | 2.4.2.1 | OI3_RS13310 or OI3_RS13305 | -

Genes: OI3_RS15765, 1138895.3.2040.peg, OI3_RS15390, OI3_RS06055, 1138895.3.2392_4.peg, OI3_RS13310, OI3_RS13305, OI3_RS11935